Cardiolipin Biosynthesis CL(13:0/i-21:0/22:0/25:0) (SMP0198709)

Organism: Homo sapiens
Category: Metabolite Pathway / Metabolic

Description
Cardiolipin (CL) is an important component of the inner mitochondrial membrane where it constitutes about 20% of the total lipid composition. It is essential for the optimal function of numerous enzymes that are involved in mitochondrial energy metabolism (Wikipedia). Cardiolipin biosynthesis occurs mainly in the mitochondria, but there also exists an alternative synthesis route for CDP-diacylglycerol that takes place in the endoplasmic reticulum. This second route may supplement this pathway. All membrane-localized enzymes are coloured dark green in the image. First, dihydroxyacetone phosphate (or glycerone phosphate) from glycolysis is used by the cytosolic enzyme glycerol-3-phosphate dehydrogenase [NAD(+)] to synthesize sn-glycerol 3-phosphate. Second, the mitochondrial outer membrane enzyme glycerol-3-phosphate acyltransferase esterifies an acyl-group to the sn-1 position of sn-glycerol 3-phosphate to form 1-acyl-sn-glycerol 3-phosphate (lysophosphatidic acid or LPA). Third, the enzyme 1-acyl-sn-glycerol-3-phosphate acyltransferase converts LPA into phosphatidic acid (PA or 1,2-diacyl-sn-glycerol 3-phosphate) by esterifying an acyl-group to the sn-2 position of the glycerol backbone. PA is then transferred to the inner mitochondrial membrane to continue cardiolipin synthesis. Fourth, magnesium-dependent phosphatidate cytidylyltransferase catalyzes the conversion of PA into CDP-diacylglycerol. Fifth, CDP-diacylglycerol--glycerol-3-phosphate 3-phosphatidyltransferase synthesizes phosphatidylglycerophosphate (PGP). Sixth, phosphatidylglycerophosphatase and protein-tyrosine phosphatase dephosphorylates PGP to form phosphatidylglycerol (PG). Last, cardiolipin synthase catalyzes the synthesis of cardiolipin by transferring a phosphatidyl group from a second CDP-diacylglycerol to PG. It requires a divalent metal cation cofactor.

Reactions among these elements
1. Dihydroxyacetone phosphate + NADH => Glycerol 3-phosphate + NAD; enzyme: Glycerol-3-phosphate dehydrogenase [NAD(+)], cytoplasmic (GPD1)

Proteins
Glycerol-3-phosphate dehydrogenase [NAD(+)], cytoplasmic (GPD1, P21695); 1-Acyl-sn-glycerol-3-phosphate acyltransferase epsilon (AGPAT5, Q9NUQ2); Phosphatidate cytidylyltransferase 2 (CDS2, O95674); CDP-diacylglycerol--glycerol-3-phosphate 3-phosphatidyltransferase, mitochondrial (PGS1, Q32NB8); Phosphatidylglycerophosphatase and protein-tyrosine phosphatase 1 (PTPMT1, Q8WUK0); Cardiolipin synthase (CRLS1, Q9UJA2); Glycerol-3-phosphate acyltransferase

Genes in the diagram
GPAM

Metabolites
CDP-DG(22:0/25:0); Coenzyme A; Cytidine monophosphate; Cytidine triphosphate; Dihydroxyacetone phosphate; Glycerol 3-phosphate; Hydrogen Ion; Isoheneicosanoyl-CoA; NAD; NADH; PG(16:0/16:0); Phosphate; Pyrophosphate; Tridecanoyl-CoA; Water

References
PMID 16678169, PMID 21173190, PMID 22409430, PMID 18238778, PMID 24549054, PMID 7772607, PMID 14702039, PMID 17974005